Cardiolipin Biosynthesis CL(14:0/a-21:0/24:0/i-24:0) (PW204612)

Organism: Homo sapiens
Category: Metabolic

Summary
Cardiolipin (CL) is an important component of the inner mitochondrial membrane where it constitutes about 20% of the total lipid composition. It is essential for the optimal function of numerous enzymes that are involved in mitochondrial energy metabolism (Wikipedia). Cardiolipin biosynthesis occurs mainly in the mitochondria, but there also exists an alternative synthesis route for CDP-diacylglycerol that takes place in the endoplasmic reticulum. This second route may supplement this pathway. All membrane-localized enzymes are coloured dark green in the image. First, dihydroxyacetone phosphate (or glycerone phosphate) from glycolysis is used by the cytosolic enzyme glycerol-3-phosphate dehydrogenase [NAD(+)] to synthesize sn-glycerol 3-phosphate. Second, the mitochondrial outer membrane enzyme glycerol-3-phosphate acyltransferase esterifies an acyl-group to the sn-1 position of sn-glycerol 3-phosphate to form 1-acyl-sn-glycerol 3-phosphate (lysophosphatidic acid or LPA). Third, the enzyme 1-acyl-sn-glycerol-3-phosphate acyltransferase converts LPA into phosphatidic acid (PA or 1,2-diacyl-sn-glycerol 3-phosphate) by esterifying an acyl-group to the sn-2 position of the glycerol backbone. PA is then transferred to the inner mitochondrial membrane to continue cardiolipin synthesis. Fourth, magnesium-dependent phosphatidate cytidylyltransferase catalyzes the conversion of PA into CDP-diacylglycerol. Fifth, CDP-diacylglycerol--glycerol-3-phosphate 3-phosphatidyltransferase synthesizes phosphatidylglycerophosphate (PGP). Sixth, phosphatidylglycerophosphatase and protein-tyrosine phosphatase dephosphorylates PGP to form phosphatidylglycerol (PG). Last, cardiolipin synthase catalyzes the synthesis of cardiolipin by transferring a phosphatidyl group from a second CDP-diacylglycerol to PG. It requires a divalent metal cation cofactor.

References
PMID 16678169, PMID 21173190, PMID 22409430, PMID 18238778